One subsystem of Path2Models BMID000000142603, a genome-scale metabolic model of Cyanobium gracile (strain ATCC 27147 / PCC 6307): 6 reactions and 6 genes.
The model assigns no subsystems; reactions are grouped by the KEGG pathway of their KEGG reaction, so a group may be only a fragment of its pathway. Arrows are two-way because the pipeline did not curate directions.

1. L-Alanine:NAD+ oxidoreductase (deaminating), EC 1.4.1.1
   H2O + L-alanine zwitterion + NAD(+) <=> H(+) + NADH(2-) + NH4(+) + pyruvate  (intracellular)
   Genes: Cyagr_3173 or Cyagr_0477

2. L-glutamate:NAD+ oxidoreductase (deaminating), EC 1.4.1.2, 1.4.1.3, 1.4.1.4
   H2O + NAD(+) + L-glutamate <=> H(+) + NADH(2-) + NH4(+) + 2-oxoglutarate  (intracellular)
   Genes: Cyagr_0685

3. 3-Sulfo-L-alanine carboxy-lyase (taurine-forming), EC 4.1.1.-, 4.1.1.15, 4.1.1.29
   H(+) + L-cysteate(1-) <=> CO(2) + taurine  (intracellular)
   Genes: Cyagr_2398

4. 3-Sulfino-L-alanine carboxy-lyase, EC 4.1.1.15, 4.1.1.29
   H(+) + 3-sulfino-L-alanine <=> CO(2) + hypotaurine zwitterion  (intracellular)
   Genes: Cyagr_2398

5. (5-L-glutamyl)-peptide:taurine 5-glutamyltransferase, EC 2.3.2.2
   taurine + (5-L-Glutamyl)-peptide <=> a peptide + 5-Glutamyl-taurine  (intracellular)
   Genes: Cyagr_1099

6. ATP:acetate phosphotransferase, EC 2.7.2.1, 2.7.2.15
   acetyl phosphate(2-) + ADP <=> acetate + ATP  (intracellular)
   Genes: Cyagr_2441

Subsystem: Taurine and hypotaurine metabolism